# Metabolic pathways - Stappia indica (part 7 of 9)
KEGG pathway siw01100
Organism: Stappia indica (Prokaryotes > Bacteria > Alphaproteobacteria > Stappia)
Derived from the reference map by orthology, which does not show that the pathway is active here.

## Further reactions
* D-Alanine <=> O-D-Alanyl-poly(ribitol phosphate). ATP + D-Alanine + Poly(ribitol phosphate) <=> AMP + Diphosphate + O-D-Alanyl-poly(ribitol phosphate) (R02718, EC 6.1.1.13). Catalysed by D-alanine--poly(phosphoribitol) ligase subunit 2: GH266_20515.
* Pyruvate <=> D-Alanine. D-Amino acid + Pyruvate <=> 2-Oxo acid + D-Alanine (R01344, EC 2.6.1.21). Catalysed by D-alanine transaminase: GH266_01405.
* Pyruvate <=> Mercaptopyruvate. Mercaptopyruvate + Thioredoxin <=> Hydrogen sulfide + Pyruvate + Thioredoxin disulfide (R03105, EC 2.8.1.2). Catalysed by thiosulfate/3-mercaptopyruvate sulfurtransferase: GH266_00065, sseA (GH266_22020).
* 3-Sulfinylpyruvate <=> 3-Sulfino-L-alanine. 3-Sulfino-L-alanine + 2-Oxoglutarate <=> 3-Sulfinylpyruvate + L-Glutamate (R02619, EC 2.6.1.1). Catalysed by aspartate aminotransferase: GH266_07290, GH266_14270.
* L-Cysteine + [Enzyme]-cysteine <=> [Enzyme]-S-sulfanylcysteine. [Enzyme]-cysteine + L-Cysteine <=> [Enzyme]-S-sulfanylcysteine + L-Alanine (R07460, EC 2.8.1.7). Catalysed by cysteine desulfurase: GH266_02560.
* 3-Sulfino-L-alanine <=> Hypotaurine. 3-Sulfino-L-alanine <=> Hypotaurine + CO2 (R02466, EC 4.1.1.15). Catalysed by glutamate decarboxylase: GH266_09315.
* Taurine <=> L-Cysteate. L-Cysteate <=> Taurine + CO2 (R01682, EC 4.1.1.15). Catalysed by glutamate decarboxylase: GH266_09315.
* Mercaptopyruvate <=> L-Cysteine. L-Cysteine + 2-Oxoglutarate <=> Mercaptopyruvate + Glutamate (R00896, EC 2.6.1.1). Catalysed by aspartate aminotransferase: GH266_07290, GH266_14270.
* Phosphoenolpyruvate <=> Pyruvate. Nucleoside triphosphate + Pyruvate <=> NDP + Phosphoenolpyruvate (R02320, EC 2.7.1.40). Catalysed by pyruvate kinase: pyk.
* Oxaloacetate <=> L-Aspartate. L-Aspartate + H2O + Oxygen <=> Oxaloacetate + Ammonia + Hydrogen peroxide (R00357, EC 1.4.3.16). Catalysed by L-aspartate oxidase: GH266_18630.
* Glyoxylate <=> Glycolate. Glycolate + NAD+ <=> Glyoxylate + NADH + H+ (R00717, EC 1.1.1.26). Catalysed by glyoxylate reductase: GH266_13275.
* 2-Oxoglutarate <=> Succinyl-CoA. 2-Oxoglutarate + CoA + NAD+ <=> Succinyl-CoA + CO2 + NADH + H+ (R08549, EC 1.2.1.105). Catalysed by 2-oxoglutarate dehydrogenase E1 component: GH266_15460; dihydrolipoyl dehydrogenase: lpdA, GH266_15485; 2-oxoglutarate dehydrogenase E2 component (dihydrolipoamide succinyltransferase): odhB.
* D-Glutamate <=> D-Glutamine. D-Glutamine + H2O <=> D-Glutamate + Ammonia (R01579, EC 3.5.1.2). Catalysed by phosphoribosylformylglycinamidine synthase subunit PurQ / glutaminase: purQ.
* Succinate semialdehyde <=> 2,4-Dihydroxyhept-2-enedioate. Succinate semialdehyde + Pyruvate <=> 2,4-Dihydroxyhept-2-enedioate (R01647, EC 4.1.2.52). Catalysed by 4-hydroxy-2-oxoheptanedioate aldolase: GH266_05665.
* 2-Hydroxy-6-oxoocta-2,4,7-trienoate <=> 3-Vinylcatechol. 3-Vinylcatechol + Oxygen <=> 2-Hydroxy-6-oxoocta-2,4,7-trienoate (R05404, EC 1.13.11.2). Catalysed by catechol 2,3-dioxygenase: GH266_22135.
* 2-Methylpropanoyl-CoA <=> 2-Methylprop-2-enoyl-CoA. 2-Methylpropanoyl-CoA + Acceptor <=> 2-Methylprop-2-enoyl-CoA + Reduced acceptor (R02661, EC 1.3.8.7). Catalysed by acyl-CoA dehydrogenase: GH266_08390, GH266_14385, GH266_16160, GH266_16460, GH266_20285, GH266_21605.
* 2-Methylprop-2-enoyl-CoA <=> (S)-3-Hydroxyisobutyryl-CoA. 2-Methylprop-2-enoyl-CoA + H2O <=> (S)-3-Hydroxyisobutyryl-CoA (R04224, EC 4.2.1.17). Catalysed by enoyl-CoA hydratase: GH266_15560; 3-hydroxyacyl-CoA dehydrogenase / enoyl-CoA hydratase / 3-hydroxybutyryl-CoA epimerase: GH266_04200, GH266_19240.
* (S)-3-Hydroxyisobutyrate <=> (S)-Methylmalonate semialdehyde. (S)-3-Hydroxyisobutyrate + NAD+ <=> (S)-Methylmalonate semialdehyde + NADH + H+ (R05066, EC 1.1.1.31). Catalysed by 3-hydroxyisobutyrate dehydrogenase: GH266_00090, mmsB (GH266_00465), GH266_19545, GH266_19580.
* (S)-Methylmalonate semialdehyde <=> Propanoyl-CoA. (S)-Methylmalonate semialdehyde + CoA + NAD+ <=> Propanoyl-CoA + CO2 + NADH + H+ (R00935, EC 1.2.1.27). Catalysed by malonate-semialdehyde dehydrogenase (acetylating) / methylmalonate-semialdehyde dehydrogenase: mmsA.
* (S)-Methylmalonate semialdehyde <=> Methylmalonate. (S)-Methylmalonate semialdehyde + NAD+ + H2O <=> Methylmalonate + NADH + H+ (R03869, EC 1.2.1.3). Catalysed by aldehyde dehydrogenase (NAD+): GH266_08445, GH266_14675.
* (S)-Methylmalonate semialdehyde <=> L-3-Aminoisobutanoate. L-Alanine + (S)-Methylmalonate semialdehyde <=> Pyruvate + L-3-Aminoisobutanoate (R04187, EC 2.6.1.18). Catalysed by beta-alanine--pyruvate transaminase: GH266_14775.
* 2-Methylpropanoyl-CoA <=> [Dihydrolipoyllysine-residue (2-methylpropanoyl)transferase] S-(2-methylpropanoyl)dihydrolipoyllysine. 2-Methylpropanoyl-CoA + Enzyme N6-(dihydrolipoyl)lysine <=> CoA + [Dihydrolipoyllysine-residue (2-methylpropanoyl)transferase] S-(2-methylpropanoyl)dihydrolipoyllysine (R02662, EC 2.3.1.168). Catalysed by 2-oxoisovalerate dehydrogenase E2 component (dihydrolipoyl transacylase): GH266_23050.
* D-Phenylalanine <=> Phenylpyruvate. D-Phenylalanine + H2O + Quinone <=> Phenylpyruvate + Ammonia + Hydroquinone (R01374, EC 1.4.5.1). Catalysed by D-amino-acid dehydrogenase: GH266_06775, GH266_19625.
* Phenylpyruvate <=> 2-Hydroxyphenylacetate. Phenylpyruvate + Oxygen <=> 2-Hydroxyphenylacetate + CO2 (R01372, EC 1.13.11.27). Catalysed by 4-hydroxyphenylpyruvate dioxygenase: hppD.
* D-Phenylalanine <=> Phenylpyruvate. D-Phenylalanine + 2-Oxoglutarate <=> Phenylpyruvate + D-Glutamate (R01582, EC 2.6.1.21). Catalysed by D-alanine transaminase: GH266_01405.
* 2-Phenylacetamide <=> Phenylacetic acid. 2-Phenylacetamide + H2O <=> Phenylacetic acid + Ammonia (R02540, EC 3.5.1.4). Catalysed by amidase: GH266_18055.
* 3-Fumarylpyruvate <=> Fumarate + Pyruvate. 3-Fumarylpyruvate + H2O <=> Fumarate + Pyruvate (R01085, EC 3.7.1.20). Catalysed by fumarylpyruvate hydrolase: GH266_03165, GH266_17335.
* L-Phenylalanine <=> 2-Phenylacetamide. L-Phenylalanine + Oxygen <=> 2-Phenylacetamide + CO2 (R00698, EC 1.11.1.21). Catalysed by catalase-peroxidase: katG (GH266_04290).
* 4-Coumaryl alcohol <=> p-Hydroxyphenyl lignin (R04007, EC 1.11.1.21). Catalysed by catalase-peroxidase: katG.
* Coniferyl alcohol <=> Guaiacyl lignin (R02596, EC 1.11.1.21). Catalysed by catalase-peroxidase: katG.
* Sinapyl alcohol <=> Syringyl lignin (R03919, EC 1.11.1.21). Catalysed by catalase-peroxidase: katG.
* Itaconate <=> Itaconyl-CoA. ATP + Itaconate + CoA <=> ADP + Orthophosphate + Itaconyl-CoA (R02404, EC 6.2.1.5). Catalysed by succinyl-CoA synthetase alpha subunit: sucD; succinyl-CoA synthetase beta subunit: sucC.
* Glycerone phosphate <=> Methylglyoxal. Glycerone phosphate <=> Methylglyoxal + Orthophosphate (R01016, EC 4.2.3.3). Catalysed by methylglyoxal synthase: GH266_16855.
* 2-Deoxy-5-keto-D-gluconic acid 6-phosphate <=> 2-Deoxy-5-keto-D-gluconic acid. 2-Deoxy-5-keto-D-gluconic acid + ATP <=> 2-Deoxy-5-keto-D-gluconic acid 6-phosphate + ADP (R05661, EC 2.7.1.92). Catalysed by 5-dehydro-2-deoxygluconokinase: iolC (GH266_22815).
* GTP <=> GMP. GTP + H2O <=> GMP + Diphosphate (R00426, EC 3.6.1.9). Catalysed by nucleoside triphosphate diphosphatase: mazG.
* GTP <=> Guanosine 3'-diphosphate 5'-triphosphate. ATP + GTP <=> AMP + Guanosine 3'-diphosphate 5'-triphosphate (R00429, EC 2.7.6.5). Catalysed by GTP diphosphokinase / guanosine-3',5'-bis(diphosphate) 3'-diphosphatase: GH266_00390.
* Guanosine 3'-diphosphate 5'-triphosphate <=> Guanosine 3',5'-bis(diphosphate). Guanosine 3'-diphosphate 5'-triphosphate + H2O <=> Guanosine 3',5'-bis(diphosphate) + Orthophosphate (R03409, EC 3.6.1.11, 3.6.1.40). Catalysed by exopolyphosphatase / guanosine-5'-triphosphate,3'-diphosphate pyrophosphatase: ppx (GH266_02290), GH266_04140.
* Guanosine 3',5'-bis(diphosphate) <=> GDP. Guanosine 3',5'-bis(diphosphate) + H2O <=> GDP + Diphosphate (R00336, EC 3.1.7.2). Catalysed by GTP diphosphokinase / guanosine-3',5'-bis(diphosphate) 3'-diphosphatase: GH266_00390.
* GDP <=> GTP. GTP + Pyruvate <=> GDP + Phosphoenolpyruvate (R00430, EC 2.7.1.40). Catalysed by pyruvate kinase: pyk.
* GTP <=> 3',5'-Cyclic GMP. GTP <=> 3',5'-Cyclic GMP + Diphosphate (R00434, EC 4.6.1.1). Catalysed by adenylate cyclase: GH266_01320, GH266_03785, GH266_09530, GH266_09980, GH266_10125, GH266_10730, GH266_11050, GH266_19065, GH266_21465, GH266_21535.
* Guanine <=> GMP. GMP + Diphosphate <=> Guanine + 5-Phospho-alpha-D-ribose 1-diphosphate (R01229, EC 2.4.2.22, 2.4.2.8). Catalysed by hypoxanthine phosphoribosyltransferase: hpt (GH266_11705); xanthine phosphoribosyltransferase: GH266_05400.
* Xanthine <=> Xanthosine 5'-phosphate. Xanthosine 5'-phosphate + Diphosphate <=> Xanthine + 5-Phospho-alpha-D-ribose 1-diphosphate (R02142, EC 2.4.2.22, 2.4.2.8). Catalysed by hypoxanthine phosphoribosyltransferase: hpt; xanthine phosphoribosyltransferase: GH266_05400.
* Xanthosine 5'-phosphate <=> Xanthosine. Xanthosine 5'-phosphate + H2O <=> Xanthosine + Orthophosphate (R02719, EC 3.1.3.5). Catalysed by 5'/3'-nucleotidase: surE; 5'-nucleotidase / UDP-sugar diphosphatase: GH266_20030.
* Xanthosine <=> Xanthine. Xanthosine + Orthophosphate <=> Xanthine + alpha-D-Ribose 1-phosphate (R02297, EC 2.4.2.1). Catalysed by purine-nucleoside phosphorylase: GH266_16900.
* dGTP <=> dGMP. dGTP + H2O <=> dGMP + Diphosphate (R01855, EC 3.6.1.-). Catalysed by XTP/dITP diphosphohydrolase: rdgB (GH266_13825).
* dGTP <=> Deoxyguanosine. dGTP + H2O <=> Deoxyguanosine + Triphosphate (R01856, EC 3.1.5.1). Catalysed by dGTPase: GH266_02060.
* Deoxyguanosine <=> dGMP. dGMP + H2O <=> Deoxyguanosine + Orthophosphate (R01968, EC 3.1.3.5, 3.1.3.89). Catalysed by 5'/3'-nucleotidase: surE; 5'-nucleotidase: GH266_18670; 5'-nucleotidase / UDP-sugar diphosphatase: GH266_20030.
* Deoxyguanosine <=> Guanine. Deoxyguanosine + Orthophosphate <=> Guanine + 2-Deoxy-D-ribose 1-phosphate (R01969, EC 2.4.2.1). Catalysed by purine-nucleoside phosphorylase: GH266_16900.
* Dihydrofolate <=> Folate. Dihydrofolate + NAD+ <=> Folate + NADH + H+ (R02235, EC 1.5.1.3). Catalysed by dihydrofolate reductase: GH266_06440.
* Folate <=> Tetrahydrofolate. Tetrahydrofolate + 2 NAD+ <=> Folate + 2 NADH + 2 H+ (R00937, EC 1.5.1.3). Catalysed by dihydrofolate reductase: GH266_06440.
* Tetrahydrofolate <=> 10-Formyltetrahydrofolate. 10-Formyltetrahydrofolate + H2O <=> Formate + Tetrahydrofolate (R00944, EC 3.5.1.10). Catalysed by formyltetrahydrofolate deformylase: purU (GH266_05495).
* Folinic acid <=> 5,10-Methenyltetrahydrofolate. ATP + Folinic acid + H+ <=> ADP + Orthophosphate + 5,10-Methenyltetrahydrofolate (R02301, EC 6.3.3.2). Catalysed by 5-formyltetrahydrofolate cyclo-ligase: GH266_10100.
* Tetrahydrofolate <=> 10-Formyltetrahydrofolate. L-Methionyl-tRNA + 10-Formyltetrahydrofolate <=> Tetrahydrofolate + N-Formylmethionyl-tRNA (R03940, EC 2.1.2.9). Catalysed by methionyl-tRNA formyltransferase: GH266_17080.
* Tetrahydrofolate <=> 5,10-Methenyltetrahydrofolate. 5'-Phosphoribosylglycinamide + 5,10-Methenyltetrahydrofolate + H2O <=> 5'-Phosphoribosyl-N-formylglycinamide + Tetrahydrofolate (R04326, EC 2.1.2.2). Catalysed by phosphoribosylglycinamide formyltransferase 1: GH266_02315.
* Folate <=> Tetrahydrofolate. Tetrahydrofolate + 2 NADP+ <=> Folate + 2 NADPH + 2 H+ (R00940, EC 1.5.1.3). Catalysed by dihydrofolate reductase: GH266_06440.
* Dihydrofolate <=> Folate. Dihydrofolate + NADP+ <=> Folate + NADPH + H+ (R02236, EC 1.5.1.3). Catalysed by dihydrofolate reductase: GH266_06440.
* L-Methionine <=> Methanethiol. O-Acetyl-L-homoserine + Methanethiol <=> L-Methionine + Acetate (R00651, EC 2.5.1.49). Catalysed by O-acetylhomoserine (thiol)-lyase: GH266_00640.
* Thiosulfate <=> Sulfite. Thiosulfate + Cyanide ion <=> Sulfite + Thiocyanate (R01931, EC 2.8.1.1). Catalysed by thiosulfate/3-mercaptopyruvate sulfurtransferase: GH266_00065, sseA.
* AMP <=> Adenine. AMP + H2O <=> Adenine + D-Ribose 5-phosphate (R00182, EC 3.2.2.4). Catalysed by AMP nucleosidase: GH266_18460.
* Adenosine <=> Adenine. Adenosine + Orthophosphate <=> Adenine + alpha-D-Ribose 1-phosphate (R01561, EC 2.4.2.1). Catalysed by purine-nucleoside phosphorylase: GH266_16900; purine-nucleoside/S-methyl-5'-thioadenosine phosphorylase / adenosine deaminase: pgeF.
* AMP <=> Adenine. AMP + Diphosphate <=> Adenine + 5-Phospho-alpha-D-ribose 1-diphosphate (R00190, EC 2.4.2.7). Catalysed by adenine phosphoribosyltransferase: GH266_07605.
* ATP <=> AMP. ATP + H2O <=> AMP + Diphosphate (R00087, EC 3.6.1.9). Catalysed by nucleoside triphosphate diphosphatase: mazG.
* ATP <=> 3',5'-Cyclic AMP. ATP <=> 3',5'-Cyclic AMP + Diphosphate (R00089, EC 4.6.1.1). Catalysed by adenylate cyclase: GH266_01320, GH266_03785, GH266_09530, GH266_09980, GH266_10125, GH266_10730, GH266_11050, GH266_19065, GH266_21465, GH266_21535.
* 3',5'-Cyclic AMP <=> AMP. 3',5'-Cyclic AMP + H2O <=> AMP (R00191, EC 3.1.4.53). Catalysed by 3',5'-cyclic-AMP phosphodiesterase: GH266_02635, GH266_08735.
* dATP <=> dADP. dATP + Pyruvate <=> dADP + Phosphoenolpyruvate (R01138, EC 2.7.1.40). Catalysed by pyruvate kinase: pyk.
* dADP <=> dAMP. ATP + dAMP <=> ADP + dADP (R01547, EC 2.7.4.3). Catalysed by adenylate kinase: GH266_04715.
* dAMP <=> Deoxyadenosine. dAMP + H2O <=> Deoxyadenosine + Orthophosphate (R02088, EC 3.1.3.5, 3.1.3.89). Catalysed by 5'/3'-nucleotidase: surE; 5'-nucleotidase: GH266_18670; 5'-nucleotidase / UDP-sugar diphosphatase: GH266_20030.
* Deoxyadenosine <=> Deoxyinosine. Deoxyadenosine + H2O <=> Deoxyinosine + Ammonia (R02556, EC 3.5.4.4). Catalysed by adenosine deaminase: GH266_16925.
* Deoxyadenosine <=> Adenine. Deoxyadenosine + Orthophosphate <=> Adenine + 2-Deoxy-D-ribose 1-phosphate (R02557, EC 2.4.2.1). Catalysed by purine-nucleoside phosphorylase: GH266_16900.
* Sulfite <=> Sulfate. Sulfite + Oxygen + H2O <=> Sulfate + Hydrogen peroxide (R00533, EC 1.8.3.1). Catalysed by sulfite oxidase: GH266_12750.
* L-Methionine <=> Methanethiol. L-Methionine + H2O <=> Methanethiol + Ammonia + 2-Oxobutanoate (R00654, EC 4.4.1.11). Catalysed by methionine-gamma-lyase: GH266_15125.
* Cob(I)yrinate a,c diamide <=> Adenosyl cobyrinate a,c diamide. Cob(I)yrinate a,c diamide + ATP <=> Adenosyl cobyrinate a,c diamide + Triphosphate (R05220, EC 2.5.1.17). Catalysed by cob(I)alamin adenosyltransferase: GH266_11765; cob(I)alamin adenosyltransferase: cobO.
* 1-(5'-Phosphoribosyl)-5-amino-4-imidazolecarboxamide <=> 5-Amino-4-imidazolecarboxyamide. 1-(5'-Phosphoribosyl)-5-amino-4-imidazolecarboxamide + Diphosphate <=> 5-Amino-4-imidazolecarboxyamide + 5-Phospho-alpha-D-ribose 1-diphosphate (R04378, EC 2.4.2.7). Catalysed by adenine phosphoribosyltransferase: GH266_07605.
* Hypoxanthine <=> Adenine. Adenine + H2O <=> Hypoxanthine + Ammonia (R01244, EC 3.5.4.2). Catalysed by adenine deaminase: ade (GH266_06310).
* Hypoxanthine <=> Deoxyinosine. Deoxyinosine + Orthophosphate <=> Hypoxanthine + 2-Deoxy-D-ribose 1-phosphate (R02748, EC 2.4.2.1). Catalysed by purine-nucleoside phosphorylase: GH266_16900.
* IMP <=> Hypoxanthine. IMP + Diphosphate <=> Hypoxanthine + 5-Phospho-alpha-D-ribose 1-diphosphate (R01132, EC 2.4.2.8). Catalysed by hypoxanthine phosphoribosyltransferase: hpt.
* Dimethylallyl diphosphate <=> tRNA containing 6-isopentenyladenosine. Dimethylallyl diphosphate + tRNA adenine <=> Diphosphate + tRNA containing 6-isopentenyladenosine (R01122, EC 2.5.1.75). Catalysed by tRNA dimethylallyltransferase: miaA (GH266_06495).
* 3-Methyl-2-oxobutanoic acid <=> L-Valine. L-Valine + H2O + NAD+ <=> 3-Methyl-2-oxobutanoic acid + Ammonia + NADH + H+ (R01434, EC 1.4.1.9). Catalysed by leucine dehydrogenase: GH266_10615.
* 3-Methyl-2-oxobutanoic acid <=> [Dihydrolipoyllysine-residue (2-methylpropanoyl)transferase] S-(2-methylpropanoyl)dihydrolipoyllysine. 3-Methyl-2-oxobutanoic acid + Enzyme N6-(lipoyl)lysine <=> [Dihydrolipoyllysine-residue (2-methylpropanoyl)transferase] S-(2-methylpropanoyl)dihydrolipoyllysine + CO2 (R01701, EC 1.2.4.4). Catalysed by 2-oxoisovalerate dehydrogenase E1 component subunit alpha: GH266_23060; 2-oxoisovalerate dehydrogenase E1 component subunit beta: GH266_23055; 2-oxoisovalerate dehydrogenase E1 component: GH266_15850.
* 2-Oxobutanoate <=> 2-(alpha-Hydroxypropyl)thiamine diphosphate. 2-Oxobutanoate + Thiamin diphosphate <=> 2-(alpha-Hydroxypropyl)thiamine diphosphate + CO2 (R10996, EC 1.2.4.4). Catalysed by 2-oxoisovalerate dehydrogenase E1 component subunit alpha: GH266_23060; 2-oxoisovalerate dehydrogenase E1 component subunit beta: GH266_23055; 2-oxoisovalerate dehydrogenase E1 component: GH266_15850.
* 2-(alpha-Hydroxypropyl)thiamine diphosphate <=> Enzyme N6-(S-propyldihydrolipoyl)lysine. 2-(alpha-Hydroxypropyl)thiamine diphosphate + Enzyme N6-(lipoyl)lysine <=> Enzyme N6-(S-propyldihydrolipoyl)lysine + Thiamin diphosphate (R10997, EC 1.2.4.4). Catalysed by 2-oxoisovalerate dehydrogenase E1 component subunit alpha: GH266_23060; 2-oxoisovalerate dehydrogenase E1 component subunit beta: GH266_23055; 2-oxoisovalerate dehydrogenase E1 component: GH266_15850.
* (S)-3-Methyl-2-oxopentanoic acid <=> L-Isoleucine. L-Isoleucine + NAD+ + H2O <=> (S)-3-Methyl-2-oxopentanoic acid + Ammonia + NADH + H+ (R02196, EC 1.4.1.9). Catalysed by leucine dehydrogenase: GH266_10615.
* (S)-3-Methyl-2-oxopentanoic acid <=> [Dihydrolipoyllysine-residue (2-methylpropanoyl)transferase] S-(2-methylbutanoyl)dihydrolipoyllysine. (S)-3-Methyl-2-oxopentanoic acid + Enzyme N6-(lipoyl)lysine <=> [Dihydrolipoyllysine-residue (2-methylpropanoyl)transferase] S-(2-methylbutanoyl)dihydrolipoyllysine + CO2 (R04225, EC 1.2.4.4). Catalysed by 2-oxoisovalerate dehydrogenase E1 component subunit alpha: GH266_23060; 2-oxoisovalerate dehydrogenase E1 component subunit beta: GH266_23055; 2-oxoisovalerate dehydrogenase E1 component: GH266_15850.
* (S)-2-Methylbutanoyl-CoA <=> [Dihydrolipoyllysine-residue (2-methylpropanoyl)transferase] S-(2-methylbutanoyl)dihydrolipoyllysine. (S)-2-Methylbutanoyl-CoA + Enzyme N6-(dihydrolipoyl)lysine <=> CoA + [Dihydrolipoyllysine-residue (2-methylpropanoyl)transferase] S-(2-methylbutanoyl)dihydrolipoyllysine (R03174, EC 2.3.1.168). Catalysed by 2-oxoisovalerate dehydrogenase E2 component (dihydrolipoyl transacylase): GH266_23050.
* alpha-D-Glucose <=> D-Fructose (R00878, EC 5.3.1.5). Catalysed by xylose isomerase: xylA (GH266_01365).
* D-Fructose <=> D-Fructose 6-phosphate. ATP + D-Fructose <=> ADP + D-Fructose 6-phosphate (R00760, EC 2.7.1.4). Catalysed by fructokinase: GH266_06335, GH266_21730.
* D-Fructose 1-phosphate <=> Glycerone phosphate. D-Fructose 1-phosphate <=> Glycerone phosphate + D-Glyceraldehyde (R02568, EC 4.1.2.13). Catalysed by fructose-bisphosphate aldolase, class I: GH266_10140.
* D-Mannose <=> D-Mannose 6-phosphate. Protein N(pi)-phospho-L-histidine + D-Mannose <=> Protein histidine + D-Mannose 6-phosphate (R02630, EC 2.7.1.191). Catalysed by mannose PTS system EIIA component: GH266_15660.
* alpha-D-Glucose <=> beta-D-Glucose (R01602, EC 5.1.3.3). Catalysed by aldose 1-epimerase: GH266_16950.
* beta-D-Glucose <=> beta-D-Glucose 6-phosphate. ATP + beta-D-Glucose <=> ADP + beta-D-Glucose 6-phosphate (R01600, EC 2.7.1.2). Catalysed by glucokinase: glk.
* CTP <=> CMP. CTP + H2O <=> CMP + Diphosphate (R00515, EC 3.6.1.9, 3.6.1.-). Catalysed by nucleoside triphosphate diphosphatase: mazG; nucleoside triphosphate pyrophosphatase: GH266_13255, GH266_20010.
* CMP <=> Cytidine. CMP + H2O <=> Cytidine + Orthophosphate (R00511, EC 3.1.3.5). Catalysed by 5'/3'-nucleotidase: surE; 5'-nucleotidase / UDP-sugar diphosphatase: GH266_20030.
* Cytidine <=> Uridine. Cytidine + H2O <=> Uridine + Ammonia (R01878, EC 3.5.4.5). Catalysed by cytidine deaminase: cdd (GH266_16895).
* Uracil <=> Cytosine. Cytosine + H2O <=> Uracil + Ammonia (R00974, EC 3.5.4.1). Catalysed by cytosine/creatinine deaminase: GH266_10690, GH266_13780.
* Uracil <=> Pseudouridine 5'-phosphate. Uracil + D-Ribose 5-phosphate <=> Pseudouridine 5'-phosphate + H2O (R01055, EC 4.2.1.70). Catalysed by pseudouridylate synthase: GH266_05830.
* CDP <=> CMP. ATP + CMP <=> ADP + CDP (R00512, EC 2.7.4.25). Catalysed by CMP/dCMP kinase: GH266_15765.
* dCTP <=> dUTP. dCTP + H2O <=> dUTP + Ammonia (R02325, EC 3.5.4.13). Catalysed by dCTP deaminase: GH266_19070.
* dUDP <=> dUMP. ATP + dUMP <=> ADP + dUDP (R02098, EC 2.7.4.9). Catalysed by dTMP kinase: GH266_00985.
* (S)-5-Amino-3-oxohexanoic acid <=> L-3-Aminobutyryl-CoA. (S)-5-Amino-3-oxohexanoic acid + Acetyl-CoA <=> L-3-Aminobutyryl-CoA + Acetoacetate (R10564, EC 2.3.1.247). Catalysed by 3-keto-5-aminohexanoate cleavage enzyme: GH266_08010.
* D-Lysine <=> 6-Amino-2-oxohexanoate. D-Lysine + 2-Oxo acid <=> 6-Amino-2-oxohexanoate + D-Amino acid (R02851, EC 2.6.1.21). Catalysed by D-alanine transaminase: GH266_01405.
* Cadaverine <=> 5-Aminopentanal. Cadaverine + H2O + Oxygen <=> 5-Aminopentanal + Ammonia + Hydrogen peroxide (R06740, EC 1.4.3.21). Catalysed by primary-amine oxidase: GH266_19445.
* D-Serine <=> Pyruvate. D-Serine <=> Pyruvate + Ammonia (R00221, EC 4.3.1.18). Catalysed by D-serine dehydratase: GH266_14610.
* L-Serine <=> Dehydroalanine. L-Serine <=> Dehydroalanine + H2O (R00590, EC 4.3.1.17). Catalysed by L-serine dehydratase: GH266_17510.
* L-Serine <=> 5,10-Methylenetetrahydromethanopterin. L-Serine + 5,6,7,8-Tetrahydromethanopterin <=> 5,10-Methylenetetrahydromethanopterin + Glycine + H2O (R09099, EC 2.1.2.1). Catalysed by glycine hydroxymethyltransferase: GH266_00485.
* N-Acetyl-D-glucosamine <=> N-Acetyl-alpha-D-glucosamine 1-phosphate. N-Acetyl-D-glucosamine + ATP <=> N-Acetyl-alpha-D-glucosamine 1-phosphate + ADP (R08968, EC 2.7.1.162, 2.7.1.-). Catalysed by N-acetylmuramate 1-kinase: tsaE.
* Chitobiose <=> N-Acetyl-D-glucosamine. Chitobiose + H2O <=> 2 N-Acetyl-D-glucosamine (R00022, EC 3.2.1.52). Catalysed by beta-N-acetylhexosaminidase: nagZ (GH266_02045).
* Uroporphyrinogen I <=> Coproporphyrinogen I. Uroporphyrinogen I <=> Coproporphyrinogen I + 4 CO2 (R04972, EC 4.1.1.37). Catalysed by uroporphyrinogen decarboxylase: GH266_13245.
* Heme <=> Heme O. Heme + H2O + trans,trans-Farnesyl diphosphate <=> Heme O + Diphosphate (R07411, EC 2.5.1.141). Catalysed by heme o synthase: GH266_18340.
* Heme O <=> Heme A. Heme O + H2O + 2 Acceptor <=> Heme A + 2 Reduced acceptor (R07412, EC 1.17.99.9). Catalysed by heme a synthase: GH266_00635.
* Hydroxyproline <=> L-1-Pyrroline-3-hydroxy-5-carboxylate. Hydroxyproline + NAD+ <=> L-1-Pyrroline-3-hydroxy-5-carboxylate + NADH + H+ (R03291, EC 1.5.1.2). Catalysed by pyrroline-5-carboxylate reductase: GH266_07490.
* Hydroxyproline <=> L-1-Pyrroline-3-hydroxy-5-carboxylate. Hydroxyproline + NADP+ <=> L-1-Pyrroline-3-hydroxy-5-carboxylate + NADPH + H+ (R03293, EC 1.5.1.2). Catalysed by pyrroline-5-carboxylate reductase: GH266_07490.
* alpha-D-Ribose 1-phosphate <=> D-Ribose 5-phosphate (R01057, EC 5.4.2.2, 5.4.2.7). Catalysed by phosphopentomutase: GH266_16915; phosphomannomutase / phosphoglucomutase: GH266_22520.
* UMP <=> UTP. UTP + H2O <=> UMP + Diphosphate (R00662, EC 3.6.1.9, 3.6.1.-). Catalysed by nucleoside triphosphate diphosphatase: mazG; nucleoside triphosphate pyrophosphatase: GH266_13255, GH266_20010.
* UMP <=> Uridine. UMP + H2O <=> Uridine + Orthophosphate (R00963, EC 3.1.3.5). Catalysed by 5'/3'-nucleotidase: surE; 5'-nucleotidase / UDP-sugar diphosphatase: GH266_20030.
* UMP <=> Uracil. UMP + Diphosphate <=> Uracil + 5-Phospho-alpha-D-ribose 1-diphosphate (R00966, EC 2.4.2.9). Catalysed by uracil phosphoribosyltransferase: GH266_16930.
* Thiamin diphosphate <=> Thiamin triphosphate. Thiamin diphosphate + ADP <=> Thiamin triphosphate + AMP (R11319, EC 2.7.4.3). Catalysed by adenylate kinase: GH266_04715.
* Inositol 1-phosphate <=> myo-Inositol. Inositol 1-phosphate + H2O <=> myo-Inositol + Orthophosphate (R01185, EC 3.1.3.25). Catalysed by myo-inositol-1(or 4)-monophosphatase: GH266_08370, GH266_10160, GH266_18290.
* myo-Inositol <=> 2,4,6/3,5-Pentahydroxycyclohexanone. myo-Inositol + NAD+ <=> 2,4,6/3,5-Pentahydroxycyclohexanone + NADH + H+ (R01183, EC 1.1.1.18). Catalysed by myo-inositol 2-dehydrogenase / D-chiro-inositol 1-dehydrogenase: GH266_02855, iolG (GH266_22555).
* 2,4,6/3,5-Pentahydroxycyclohexanone <=> 3D-3,5/4-Trihydroxycyclohexane-1,2-dione. 2,4,6/3,5-Pentahydroxycyclohexanone <=> 3D-3,5/4-Trihydroxycyclohexane-1,2-dione + H2O (R02782, EC 4.2.1.44). Catalysed by inosose dehydratase: iolE (GH266_22825).
* 3D-3,5/4-Trihydroxycyclohexane-1,2-dione <=> 5-Deoxy-D-glucuronate. 3D-3,5/4-Trihydroxycyclohexane-1,2-dione + H2O <=> 5-Deoxy-D-glucuronate (R08603, EC 3.7.1.22). Catalysed by 3D-(3,5/4)-trihydroxycyclohexane-1,2-dione acylhydrolase (decyclizing): iolD (GH266_22820).
* 5-Deoxy-D-glucuronate <=> 2-Deoxy-5-keto-D-gluconic acid (R08503, EC 5.3.1.30). Catalysed by 5-deoxy-glucuronate isomerase: iolB (GH266_22830).
* 1-Phosphatidyl-D-myo-inositol <=> Phosphatidyl-myo-inositol monomannoside. GDP-D-mannose + 1-Phosphatidyl-D-myo-inositol <=> GDP + Phosphatidyl-myo-inositol monomannoside (R12038, EC 2.4.1.345). Catalysed by phosphatidyl-myo-inositol alpha-mannosyltransferase: GH266_09650.
* Menaquinone <=> Menaquinol. Menaquinone + H+ + NADH <=> Menaquinol + NAD+ (R02964, EC 1.6.5.2). Catalysed by NAD(P)H dehydrogenase (quinone): GH266_10675, GH266_10680, GH266_11135, GH266_21945; NAD(P)H dehydrogenase (quinone): wrbA (GH266_21980).
* 4-Hydroxybenzoate <=> 3,4-Dihydroxybenzoate. 4-Hydroxybenzoate + Oxygen + NADPH + H+ <=> 3,4-Dihydroxybenzoate + NADP+ + H2O (R01298, EC 1.14.13.2). Catalysed by p-hydroxybenzoate 3-monooxygenase: pobA (GH266_13770).
* 2-Polyprenyl-6-methoxyphenol <=> 2-Polyprenyl-6-methoxy-1,4-benzoquinone. 2-Polyprenyl-6-methoxyphenol + Oxygen <=> 2-Polyprenyl-6-methoxy-1,4-benzoquinone + H2O (R08773, EC 1.14.13.-). Catalysed by 2-octaprenyl-6-methoxyphenol hydroxylase: GH266_00875, GH266_11780.
* 2-Polyprenyl-6-methoxy-1,4-benzoquinone <=> 2-Polyprenyl-3-methyl-6-methoxy-1,4-benzoquinone. 2-Polyprenyl-6-methoxy-1,4-benzoquinone + S-Adenosyl-L-methionine <=> 2-Polyprenyl-3-methyl-6-methoxy-1,4-benzoquinone + S-Adenosyl-L-homocysteine (R08774). Catalysed by demethylmenaquinone methyltransferase / 2-methoxy-6-polyprenyl-1,4-benzoquinol methylase: ubiE.
* 2-Polyprenyl-3-methyl-6-methoxy-1,4-benzoquinone <=> 2-Polyprenyl-3-methyl-5-hydroxy-6-methoxy-1,4-benzoquinone. 2-Polyprenyl-3-methyl-6-methoxy-1,4-benzoquinone + Reduced acceptor + Oxygen <=> 2-Polyprenyl-3-methyl-5-hydroxy-6-methoxy-1,4-benzoquinone + Acceptor + H2O (R08775, EC 1.14.13.-). Catalysed by 3-demethoxyubiquinol 3-hydroxylase: GH266_14815.
* Links Ubiquinol and Ubiquinone. 2 Ubiquinol + Oxygen + 4 H+ <=> 2 Ubiquinone + 2 H2O + 4 H+ (R11325, EC 7.1.1.7). Catalysed by cytochrome bd ubiquinol oxidase subunit I: GH266_12610, GH266_16560; cytochrome bd ubiquinol oxidase subunit II: cydB (GH266_12615), cydB (GH266_16555).
* meso-2,6-Diaminoheptanedioate <=> UDP-N-acetylmuramoyl-L-alanyl-gamma-D-glutamyl-meso-2,6-diaminopimelate. ATP + UDP-N-acetylmuramoyl-L-alanyl-D-glutamate + meso-2,6-Diaminoheptanedioate <=> ADP + Orthophosphate + UDP-N-acetylmuramoyl-L-alanyl-gamma-D-glutamyl-meso-2,6-diaminopimelate (R02788, EC 6.3.2.13). Catalysed by MurE/MurF fusion protein: GH266_06695.
* UDP-N-acetylmuramoyl-L-alanyl-gamma-D-glutamyl-meso-2,6-diaminopimelate <=> UDP-N-acetylmuramoyl-L-alanyl-D-glutamyl-6-carboxy-L-lysyl-D-alanyl-D-alanine. ATP + UDP-N-acetylmuramoyl-L-alanyl-gamma-D-glutamyl-meso-2,6-diaminopimelate + D-Alanyl-D-alanine <=> ADP + Orthophosphate + UDP-N-acetylmuramoyl-L-alanyl-D-glutamyl-6-carboxy-L-lysyl-D-alanyl-D-alanine (R04617, EC 6.3.2.10). Catalysed by MurE/MurF fusion protein: GH266_06695.
* UDP-N-acetylmuramoyl-L-alanyl-D-glutamyl-6-carboxy-L-lysyl-D-alanyl-D-alanine <=> Undecaprenyl-diphospho-N-acetylmuramoyl-L-alanyl-D-glutamyl-meso-2,6-diaminopimeloyl-D-alanyl-D-alanine. UDP-N-acetylmuramoyl-L-alanyl-D-glutamyl-6-carboxy-L-lysyl-D-alanyl-D-alanine + di-trans,poly-cis-Undecaprenyl phosphate <=> UMP + Undecaprenyl-diphospho-N-acetylmuramoyl-L-alanyl-D-glutamyl-meso-2,6-diaminopimeloyl-D-alanyl-D-alanine (R05630, EC 2.7.8.13). Catalysed by phospho-N-acetylmuramoyl-pentapeptide-transferase: GH266_06690.
* Undecaprenyl-diphospho-N-acetylmuramoyl-L-alanyl-D-glutamyl-meso-2,6-diaminopimeloyl-D-alanyl-D-alanine <=> Undecaprenyl-diphospho-N-acetylmuramoyl-(N-acetylglucosamine)-L-alanyl-D-glutamyl-meso-2,6-diaminopimeloyl-D-alanyl-D-alanine. Undecaprenyl-diphospho-N-acetylmuramoyl-L-alanyl-D-glutamyl-meso-2,6-diaminopimeloyl-D-alanyl-D-alanine + UDP-N-acetyl-alpha-D-glucosamine <=> Undecaprenyl-diphospho-N-acetylmuramoyl-(N-acetylglucosamine)-L-alanyl-D-glutamyl-meso-2,6-diaminopimeloyl-D-alanyl-D-alanine + UDP (R05032, EC 2.4.1.227). Catalysed by UDP-N-acetylglucosamine--N-acetylmuramyl-(pentapeptide) pyrophosphoryl-undecaprenol N-acetylglucosamine transferase: murG (GH266_06675).
* UDP-glucose <=> D-Glucose 1-phosphate. UDP-glucose + H2O <=> UMP + D-Glucose 1-phosphate (R00287, EC 3.6.1.9). Catalysed by nucleoside triphosphate diphosphatase: mazG.
